A KEGG organism pathway
Organism: Chlamydia pecorum W73 (Prokaryotes > Bacteria > Chlamydiota > Chlamydia)
The steps and any description are KEGG's general ones. This genome's genes are matched to them by orthology.

[Reaction sequence 1]
(1) beta-D-Glucose 6-phosphate <=> D-Glucono-1,5-lactone 6-phosphate. beta-D-Glucose 6-phosphate + NADP+ <=> D-Glucono-1,5-lactone 6-phosphate + NADPH + H+ (R02736, EC 1.1.1.363, 1.1.1.49). Catalysed by glucose-6-phosphate 1-dehydrogenase: zwf (CPE2_0526). Alternatively: beta-D-Glucose 6-phosphate + NAD+ <=> D-Glucono-1,5-lactone 6-phosphate + NADH + H+ (R10907, EC 1.1.1.363). Catalysed by glucose-6-phosphate 1-dehydrogenase: zwf.
(2) D-Glucono-1,5-lactone 6-phosphate <=> 6-Phospho-D-gluconate. D-Glucono-1,5-lactone 6-phosphate + H2O <=> 6-Phospho-D-gluconate (R02035, EC 3.1.1.31). Catalysed by 6-phosphogluconolactonase: pgl (CPE2_0525).
(3) 6-Phospho-D-gluconate <=> D-Ribulose 5-phosphate. 6-Phospho-D-gluconate + NADP+ <=> D-Ribulose 5-phosphate + CO2 + NADPH + H+ (R01528, EC 1.1.1.44). Catalysed by 6-phosphogluconate dehydrogenase: gnd (CPE2_0416). Alternatively: 6-Phospho-D-gluconate + NAD+ <=> D-Ribulose 5-phosphate + CO2 + NADH + H+ (R10221, EC 1.1.1.343). Catalysed by 6-phosphogluconate dehydrogenase: gnd.
(4) D-Ribulose 5-phosphate <=> D-Xylulose 5-phosphate (R01529, EC 5.1.3.1). Catalysed by ribulose-phosphate 3-epimerase: rpe (CPE2_0564).
(5) From the product of step 3: D-Ribulose 5-phosphate <=> D-Ribose 5-phosphate. D-Ribose 5-phosphate <=> D-Ribulose 5-phosphate (R01056, EC 5.3.1.6). Catalysed by ribose 5-phosphate isomerase A: rpiA (CPE2_0606).
(6) D-Ribose 5-phosphate + D-Xylulose 5-phosphate <=> Sedoheptulose 7-phosphate + D-Glyceraldehyde 3-phosphate. Sedoheptulose 7-phosphate + D-Glyceraldehyde 3-phosphate <=> D-Ribose 5-phosphate + D-Xylulose 5-phosphate (R01641, EC 2.2.1.1). Catalysed by transketolase: tkt (CPE2_0831).
(7) Sedoheptulose 7-phosphate + D-Glyceraldehyde 3-phosphate <=> D-Erythrose 4-phosphate + D-Fructose 6-phosphate (R08575, EC 2.2.1.2). Catalysed by transaldolase: tal (CPE2_0655).
(8) D-Erythrose 4-phosphate + D-Xylulose 5-phosphate <=> D-Fructose 6-phosphate + D-Glyceraldehyde 3-phosphate. D-Fructose 6-phosphate + D-Glyceraldehyde 3-phosphate <=> D-Erythrose 4-phosphate + D-Xylulose 5-phosphate (R01067, EC 2.2.1.1). Catalysed by transketolase: tkt.
(9) D-Fructose 6-phosphate <=> alpha-D-Glucose 6-phosphate. alpha-D-Glucose 6-phosphate <=> D-Fructose 6-phosphate (R13199, EC 5.3.1.9). Catalysed by glucose-6-phosphate isomerase: pgi (CPE2_0705).
(10) alpha-D-Glucose 6-phosphate <=> beta-D-Glucose 6-phosphate (R02739, EC 5.3.1.9). Catalysed by glucose-6-phosphate isomerase: pgi.

[Reaction sequence 2 (genes listed for only part of it)]
(1) CO2 + D-Ribulose 1,5-bisphosphate <=> 3-Phospho-D-glycerate. Reaction R00024. No gene is listed for this step.
(2) 3-Phospho-D-glycerate <=> 3-Phospho-D-glyceroyl phosphate. ATP + 3-Phospho-D-glycerate <=> ADP + 3-Phospho-D-glyceroyl phosphate (R01512, EC 2.7.2.3). Catalysed by phosphoglycerate kinase: pgk (CPE2_0067).
(3) 3-Phospho-D-glyceroyl phosphate <=> D-Glyceraldehyde 3-phosphate. D-Glyceraldehyde 3-phosphate + Orthophosphate + NAD+ <=> 3-Phospho-D-glyceroyl phosphate + NADH + H+ (R01061, EC 1.2.1.12). Catalysed by glyceraldehyde 3-phosphate dehydrogenase (phosphorylating): gapA (CPE2_0119).
(4) D-Glyceraldehyde 3-phosphate <=> Glycerone phosphate (R01015, EC 5.3.1.1). Catalysed by triosephosphate isomerase (TIM): tpiA (CPE2_0308).
(5) D-Glyceraldehyde 3-phosphate + Glycerone phosphate <=> D-Fructose 1,6-bisphosphate. D-Fructose 1,6-bisphosphate <=> Glycerone phosphate + D-Glyceraldehyde 3-phosphate (R01068, EC 4.1.2.13). Catalysed by fructose-bisphosphate aldolase, class I: CPE2_0484.
(6) D-Fructose 1,6-bisphosphate <=> D-Fructose 6-phosphate. Reaction R00762. No gene is listed for this step.
(7) D-Fructose 6-phosphate + D-Glyceraldehyde 3-phosphate <=> D-Erythrose 4-phosphate + D-Xylulose 5-phosphate. Reaction R01067 (tkt), as in step 8 of reaction sequence 1.
(8) D-Erythrose 4-phosphate + Glycerone phosphate <=> Sedoheptulose 1,7-bisphosphate. Sedoheptulose 1,7-bisphosphate <=> Glycerone phosphate + D-Erythrose 4-phosphate (R01829, EC 4.1.2.13). Catalysed by fructose-bisphosphate aldolase, class I: CPE2_0484.
(9) From the product of step 7: D-Erythrose 4-phosphate + D-Fructose 6-phosphate <=> Sedoheptulose 7-phosphate + D-Glyceraldehyde 3-phosphate. Reaction R08575 (tal), as in step 7 of reaction sequence 1.
(10) From the product of step 8: Sedoheptulose 1,7-bisphosphate <=> Sedoheptulose 7-phosphate. Reaction R01845. No gene is listed for this step.
(11) Sedoheptulose 7-phosphate + D-Glyceraldehyde 3-phosphate <=> D-Ribose 5-phosphate + D-Xylulose 5-phosphate. Reaction R01641 (tkt), as in step 6 of reaction sequence 1.
(12) D-Ribose 5-phosphate <=> D-Ribulose 5-phosphate. Reaction R01056 (rpiA), as in step 5 of reaction sequence 1.
(13) From the product of step 11: D-Xylulose 5-phosphate <=> D-Ribulose 5-phosphate. Reaction R01529 (rpe), as in step 4 of reaction sequence 1.
(14) D-Ribulose 5-phosphate <=> D-Ribulose 1,5-bisphosphate. Reaction R01523. No gene is listed for this step.

[Further reactions]
* Acetyl-CoA <=> Malonyl-CoA. ATP + Acetyl-CoA + HCO3- <=> ADP + Orthophosphate + Malonyl-CoA (R00742, EC 6.4.1.2). Catalysed by acetyl-CoA carboxylase, biotin carboxylase subunit: accC (CPE2_0561); acetyl-CoA carboxylase carboxyl transferase subunit alpha: accA (CPE2_0370); acetyl-CoA carboxylase carboxyl transferase subunit beta: accD (CPE2_0337); acetyl-CoA carboxylase biotin carboxyl carrier protein: accB (CPE2_0562).
* Succinate <=> Fumarate. Quinone + Succinate <=> Hydroquinone + Fumarate (R02164, EC 1.3.5.1). Catalysed by succinate dehydrogenase flavoprotein subunit: sdhA (CPE2_0929); succinate dehydrogenase iron-sulfur subunit: sdhB (CPE2_0928); succinate dehydrogenase cytochrome b subunit: sdhC (CPE2_0930).
* Fumarate <=> (S)-Malate. (S)-Malate <=> Fumarate + H2O (R01082, EC 4.2.1.2). Catalysed by fumarate hydratase, class II: fumC (CPE2_0718).
* Oxaloacetate <=> (S)-Malate. (S)-Malate + NAD+ <=> Oxaloacetate + NADH + H+ (R00342, EC 1.1.1.37). Catalysed by malate dehydrogenase: mdhC (CPE2_0704).
* Succinate <=> Succinyl-CoA. ATP + Succinate + CoA <=> ADP + Orthophosphate + Succinyl-CoA (R00405, EC 6.2.1.5). Catalysed by succinyl-CoA synthetase alpha subunit: sucD (CPE2_0756); succinyl-CoA synthetase beta subunit: sucC (CPE2_0757).
* Glycine <=> L-Serine. 5,10-Methylenetetrahydrofolate + Glycine + H2O <=> Tetrahydrofolate + L-Serine (R00945, EC 2.1.2.1). Catalysed by glycine hydroxymethyltransferase: glyA (CPE2_0229).
* 2-Phospho-D-glycerate <=> Phosphoenolpyruvate. 2-Phospho-D-glycerate <=> Phosphoenolpyruvate + H2O (R00658, EC 4.2.1.11). Catalysed by enolase 1/2/3: eno (CPE2_0923).
* 10-Formyltetrahydrofolate <=> 5,10-Methenyltetrahydrofolate. 5,10-Methenyltetrahydrofolate + H2O <=> 10-Formyltetrahydrofolate + H+ (R01655, EC 3.5.4.9). Catalysed by methylenetetrahydrofolate dehydrogenase (NADP+) / methenyltetrahydrofolate cyclohydrolase: folD (CPE2_0433).
* 5,10-Methenyltetrahydrofolate <=> 5,10-Methylenetetrahydrofolate. 5,10-Methylenetetrahydrofolate + NADP+ <=> 5,10-Methenyltetrahydrofolate + NADPH (R01220, EC 1.5.1.5). Catalysed by methylenetetrahydrofolate dehydrogenase (NADP+) / methenyltetrahydrofolate cyclohydrolase: folD.
* (2R)-3-Sulfolactate <=> 3-Sulfopyruvate. (2R)-3-Sulfolactate + NAD+ <=> 3-Sulfopyruvate + NADH + H+ (R07136, EC 1.1.1.37). Catalysed by malate dehydrogenase: mdhC.
* L-Aspartate <=> 4-Phospho-L-aspartate. ATP + L-Aspartate <=> ADP + 4-Phospho-L-aspartate (R00480, EC 2.7.2.4). Catalysed by aspartate kinase: lysC (CPE2_0684).
* 4-Phospho-L-aspartate <=> L-Aspartate 4-semialdehyde. L-Aspartate 4-semialdehyde + Orthophosphate + NADP+ <=> 4-Phospho-L-aspartate + NADPH + H+ (R02291, EC 1.2.1.11). Catalysed by aspartate-semialdehyde dehydrogenase: asd (CPE2_0685).
* D-Fructose 6-phosphate <=> D-Fructose 1,6-bisphosphate. ATP + D-Fructose 6-phosphate <=> ADP + D-Fructose 1,6-bisphosphate (R00756, EC 2.7.1.11). Catalysed by 6-phosphofructokinase 1: CPE2_0584.
* Sulfite <=> Hydrogen sulfide. Hydrogen sulfide + 3 NADP+ + 3 H2O <=> Sulfite + 3 NADPH + 3 H+ (R00858, EC 1.8.1.2). Catalysed by sulfite reductase (NADPH) flavoprotein alpha-component: CPE2_0200.
* Pyruvate <=> Phosphoenolpyruvate. ATP + Pyruvate <=> ADP + Phosphoenolpyruvate (R00200, EC 2.7.1.40). Catalysed by pyruvate kinase: pyk (CPE2_0641).
* Pyruvate <=> Acetyl-CoA. Pyruvate + CoA + NAD+ <=> Acetyl-CoA + CO2 + NADH + H+ (R00209, EC 1.2.1.104). Catalysed by pyruvate dehydrogenase E1 component subunit alpha: pdhA (CPE2_0463); pyruvate dehydrogenase E1 component subunit beta: pdhB (CPE2_0462); dihydrolipoyl dehydrogenase: lpdA (CPE2_0893); pyruvate dehydrogenase E2 component (dihydrolipoyllysine-residue acetyltransferase): pdhC (CPE2_0461).
* Oxaloacetate <=> Phosphoenolpyruvate. GTP + Oxaloacetate <=> GDP + Phosphoenolpyruvate + CO2 (R00431, EC 4.1.1.32). Catalysed by phosphoenolpyruvate carboxykinase (GTP): pckA (CPE2_0875).
* Oxaloacetate <=> Phosphoenolpyruvate. ITP + Oxaloacetate <=> IDP + Phosphoenolpyruvate + CO2 (R00726, EC 4.1.1.32). Catalysed by phosphoenolpyruvate carboxykinase (GTP): pckA.
* 2-Oxoglutarate <=> Succinyl-CoA. 2-Oxoglutarate + CoA + NAD+ <=> Succinyl-CoA + CO2 + NADH + H+ (R08549, EC 1.2.1.105). Catalysed by 2-oxoglutarate dehydrogenase E1 component: sucA (CPE2_0404); dihydrolipoyl dehydrogenase: lpdA; 2-oxoglutarate dehydrogenase E2 component (dihydrolipoamide succinyltransferase): CPE2_0223, sucB (CPE2_0405).
* L-Glutamate <=> L-Glutamyl-tRNA(Glu). tRNA(Glu) + L-Glutamate + ATP <=> L-Glutamyl-tRNA(Glu) + Diphosphate + AMP (R05578, EC 6.1.1.17). Catalysed by glutamyl-tRNA synthetase: gltX (CPE2_0188).
* L-Glutamyl-tRNA(Glu) <=> (S)-4-Amino-5-oxopentanoate. L-Glutamyl-tRNA(Glu) + NADPH + H+ <=> (S)-4-Amino-5-oxopentanoate + tRNA(Glu) + NADP+ (R04109, EC 1.2.1.70). Catalysed by glutamyl-tRNA reductase: hemA (CPE2_0030).
* (S)-4-Amino-5-oxopentanoate <=> 5-Aminolevulinate. 5-Aminolevulinate <=> (S)-4-Amino-5-oxopentanoate (R02272, EC 5.4.3.8). Catalysed by glutamate-1-semialdehyde 2,1-aminomutase: hemL (CPE2_0603).
* 5-Aminolevulinate <=> Porphobilinogen. 2 5-Aminolevulinate <=> Porphobilinogen + 2 H2O (R00036, EC 4.2.1.24). Catalysed by porphobilinogen synthase: hemB (CPE2_0001).
* Porphobilinogen <=> Hydroxymethylbilane. 4 Porphobilinogen + H2O <=> Hydroxymethylbilane + 4 Ammonia (R00084, EC 2.5.1.61). Catalysed by hydroxymethylbilane synthase: hemC (CPE2_0331).
* Hydroxymethylbilane <=> Uroporphyrinogen III. Hydroxymethylbilane <=> Uroporphyrinogen III + H2O (R03165, EC 4.2.1.75). Catalysed by uroporphyrinogen-III synthase: hemD (CPE2_0228).
* D-Fructose 6-phosphate <=> D-Fructose 1,6-bisphosphate. Diphosphate + D-Fructose 6-phosphate <=> Orthophosphate + D-Fructose 1,6-bisphosphate (R00764, EC 2.7.1.90). Catalysed by diphosphate-dependent phosphofructokinase: CPE2_0586.
* D-Ribose 5-phosphate <=> 5-Phospho-alpha-D-ribose 1-diphosphate. ATP + D-Ribose 5-phosphate <=> AMP + 5-Phospho-alpha-D-ribose 1-diphosphate (R01049, EC 2.7.6.1). Catalysed by ribose-phosphate pyrophosphokinase: prsA (CPE2_0671).
* L-Serine <=> 5,10-Methylenetetrahydromethanopterin. L-Serine + 5,6,7,8-Tetrahydromethanopterin <=> 5,10-Methylenetetrahydromethanopterin + Glycine + H2O (R09099, EC 2.1.2.1). Catalysed by glycine hydroxymethyltransferase: glyA.
* 2-Phospho-D-glycerate <=> 3-Phospho-D-glycerate (R01518, EC 5.4.2.11). Catalysed by 2,3-bisphosphoglycerate-dependent phosphoglycerate mutase: pgmA (CPE2_0863).
* alpha-D-Glucose 6-phosphate <=> beta-D-Fructose 6-phosphate (R02740, EC 5.3.1.9). Catalysed by glucose-6-phosphate isomerase: pgi.
* 4-Hydroxybenzoate <=> Phenol. 4-Hydroxybenzoate <=> Phenol + CO2 (R01238, EC 4.1.1.61). Catalysed by flavin prenyltransferase: CPE2_0502; 4-hydroxybenzoate decarboxylase subunit C: CPE2_0439.
* L-Aspartate 4-semialdehyde <=> (2S,4S)-4-Hydroxy-2,3,4,5-tetrahydrodipicolinate. L-Aspartate 4-semialdehyde + Pyruvate <=> (2S,4S)-4-Hydroxy-2,3,4,5-tetrahydrodipicolinate + H2O (R10147, EC 4.3.3.7). Catalysed by 4-hydroxy-tetrahydrodipicolinate synthase: dapA (CPE2_0683).
* 3'-Phosphoadenylyl sulfate <=> Adenylyl sulfate. 3'-Phosphoadenylyl sulfate + H2O <=> Adenylyl sulfate + Orthophosphate (R00508, EC 3.1.3.7). Catalysed by 3'(2'), 5'-bisphosphate nucleotidase: CPE2_0804.
* D-Fructose 1-phosphate <=> Glycerone phosphate. D-Fructose 1-phosphate <=> Glycerone phosphate + D-Glyceraldehyde (R02568, EC 4.1.2.13). Catalysed by fructose-bisphosphate aldolase, class I: CPE2_0484.
* LL-2,6-Diaminoheptanedioate <=> meso-2,6-Diaminoheptanedioate (R02735, EC 5.1.1.7). Catalysed by diaminopimelate epimerase: dapF (CPE2_0231).
* 2,3,4,5-Tetrahydrodipicolinate <=> (2S,4S)-4-Hydroxy-2,3,4,5-tetrahydrodipicolinate. 2,3,4,5-Tetrahydrodipicolinate + NAD+ + H2O <=> (2S,4S)-4-Hydroxy-2,3,4,5-tetrahydrodipicolinate + NADH + H+ (R04198, EC 1.17.1.8). Catalysed by 4-hydroxy-tetrahydrodipicolinate reductase: dapB (CPE2_0686).
* 2,3,4,5-Tetrahydrodipicolinate <=> (2S,4S)-4-Hydroxy-2,3,4,5-tetrahydrodipicolinate. 2,3,4,5-Tetrahydrodipicolinate + NADP+ + H2O <=> (2S,4S)-4-Hydroxy-2,3,4,5-tetrahydrodipicolinate + NADPH + H+ (R04199, EC 1.17.1.8). Catalysed by 4-hydroxy-tetrahydrodipicolinate reductase: dapB.

The pathway described above: Microbial metabolism in diverse environments - Chlamydia pecorum W73
KEGG pathway cper01120
Class: Pathway map

[Modules complete in this genome]
* Pentose phosphate pathway (Pentose phosphate cycle) (M00004)
* Pentose phosphate pathway, oxidative phase, glucose-6P => ribulose-5P (M00006)
* Pentose phosphate pathway, non-oxidative phase, fructose-6P => ribose-5P (M00007)
